One subsystem of AGORA2 Escherichia coli DEC7A, a genome-scale metabolic model of Escherichia coli DEC7A, version 2.01: 21 reactions and 25 genes.

1. Lysine biosynthesis AAA pathway 2/AcetylCoA to Lysine
   N2-Acetyl-L-aminoadipyl-delta-phosphate + NADPH => N2-Acetyl-L-aminoadipate semialdehyde + NADP+ + phosphate  (cytosol)
   Genes: WP_001289162.1 or ECDEC7A_RS04885 or WP_000799956.1
   MetaNetX MNXR22677

2. N2-(D-1-carboxylethyl)-L-lysine:NADP+ oxidoreductase (L-lysine-forming)
   H2O + Lysopine + NADP+ <=> H+ + L-lysine + NADPH + Pyruvate  (cytosol)
   Genes: ECDEC7A_RS20215 or WP_001295331.1

3. Lysine 2,3-aminomutase (EC 5.4.3.2)
   L-lysine <=> (3S)-3,6-Diaminohexanoate  (cytosol)
   Genes: ECDEC7A_RS00930
   MetaNetX MNXR3345

4. lysine decarboxylase, EC 4.1.1.18
   H+ + L-lysine => 1,5-Diaminopentane + CO2  (cytosol)
   Genes: (WP_001295380.1 or WP_000978682.1) or ECDEC7A_RS01005 or ECDEC7A_RS21200
   MetaNetX MNXR3346

5. Cadaverine aminotranferase
   1,5-Diaminopentane + 2-Oxoglutarate => L-glutamate + H2O + H+ + Piperideine  (cytosol)

6. 5-aminopentanoate:2-oxoglutarate aminotransferase, EC 2.6.1.48
   5-Aminopentanoate + 2-Oxoglutarate <=> L-glutamate + 5-Oxopentanoate  (cytosol)
   MetaNetX MNXR30727

7. succinyldiaminopimelate transaminase, EC 2.6.1.17
   2-Oxoglutarate + N-Succinyl-LL-2,6-diaminoheptanedioate <=> L-glutamate + N-Succinyl-2-L-amino-6-oxoheptanedioate  (cytosol)
   Genes: 868165.3.4036_8.peg
   MetaNetX MNXR32377

8. glutarate-semialdehyde:NAD+ oxidoreductase, EC 1.2.1.20
   H2O + NAD+ + 5-Oxopentanoate <=> Glutarate + 2 H+ + NADH  (cytosol)
   MetaNetX MNXR4009

9. glutaryl-CoA synthetase, EC 6.2.1.6
   ATP + CoA + Glutarate => ADP + glutaryl-CoA(5-) + phosphate  (cytosol)

10. Piperideine dehydrogenase, EC 1.5.1
   2 H2O + NAD+ + Piperideine => 5-Aminopentanoate + H+ + NADH  (cytosol)

11. Lysine racemase
   L-lysine <=> D-lysine  (cytosol)
   Genes: ECDEC7A_RS10550 or ECDEC7A_RS02535

12. D-2,6-Diaminohexanoic acid 5,6-aminomutase
   D-lysine <=> 2,5-Diaminohexanoate  (cytosol)
   Genes: WP_000045304.1

13. 4-hydroxy-tetrahydrodipicolinate synthase
   L-Aspartate 4-semialdehyde + Pyruvate <=> 4-hydroxy-tetrahydrodipicolinate + H2O + H+  (cytosol)
   Genes: 868165.3.3006.peg or 868165.3.5003.peg

14. 4-hydroxy-tetrahydrodipicolinate reductase
   4-hydroxy-tetrahydrodipicolinate + H+ + NADH <=> H2O + NAD+ + 2,3,4,5-Tetrahydrodipicolinate  (cytosol)
   Genes: 868165.3.401.peg

15. tetrahydrodipicolinate succinylase, EC 2.3.1.117
   H2O + Succinyl-CoA + 2,3,4,5-Tetrahydrodipicolinate => CoA + N-Succinyl-2-L-amino-6-oxoheptanedioate  (cytosol)
   Genes: 868165.3.539.peg
   MetaNetX MNXR5036

16. N-acetyl-L,L-diaminopimelate deacetylase, EC 3.5.1.47
   H2O + N6-Acetyl-LL-2,6-diaminoheptanedioate <=> LL-2,6-Diaminoheptanedioate + Acetate  (cytosol)
   Genes: 868165.3.4599_17.peg
   MetaNetX MNXR6536

17. diaminopimelate epimerase, EC 5.1.1.7
   LL-2,6-Diaminoheptanedioate <=> meso-2,6-Diaminoheptanedioate  (cytosol)
   Genes: ECDEC7A_RS02700 or WP_001160654.1
   MetaNetX MNXR1432

18. diaminopimelate decarboxylase, EC 4.1.1.20
   meso-2,6-Diaminoheptanedioate + H+ => CO2 + L-lysine  (cytosol)
   Genes: 868165.3.2682_21.peg or 868165.3.4613_22.peg
   MetaNetX MNXR1430

19. HMR 6975, EC 2.1.1.43
   S-Adenosyl-L-methionine + Peptidyl-L-lysine => Protein N6-Methyl-L-Lysine + S-Adenosyl-L-homocysteine  (cytosol)
   Genes: ECDEC7A_RS11065
   Rhea 51739; KEGG R03875

20. S-Adenosyl-L-Methionine:Cytochrome-C-L-Lysine N6-Methyltransferase, EC 2.1.1.43
   Protein N6-Methyl-L-Lysine + S-Adenosyl-L-methionine => Protein N6,N6-dimethyl-L-lysine + S-Adenosyl-L-homocysteine  (cytosol)
   Genes: ECDEC7A_RS11065
   Rhea 54199; KEGG R04866

21. succinyl-diaminopimelate desuccinylase, EC 3.5.1.18
   H2O + N-Succinyl-LL-2,6-diaminoheptanedioate => LL-2,6-Diaminoheptanedioate + Succinate  (cytosol)
   Genes: 868165.3.2997.peg
   MetaNetX MNXR4792

Genes: 868165.3.401.peg, 868165.3.3006.peg, 868165.3.5003.peg, WP_001289162.1, ECDEC7A_RS04885, WP_000799956.1, ECDEC7A_RS20215, WP_001295331.1, WP_000045304.1, 868165.3.4599_17.peg, 868165.3.2682_21.peg, 868165.3.4613_22.peg, ECDEC7A_RS02700, WP_001160654.1, ECDEC7A_RS11065, ECDEC7A_RS00930, WP_001295380.1, WP_000978682.1, ECDEC7A_RS01005, ECDEC7A_RS21200, ECDEC7A_RS10550, ECDEC7A_RS02535, 868165.3.2997.peg, 868165.3.4036_8.peg, 868165.3.539.peg

Subsystem: Lysine metabolism